Aromatic Compound degradation in Duganella sp. CF402
Subsystem of Duganella_sp_CF402 (ranjanpornl/smetana_tests), a genome-scale metabolic model of Duganella sp. CF402. It holds 9 reactions and 2 genes.
The model file names no subsystems; reactions are grouped by the subsystem or pathway that their identifiers have in BiGG, VMH, KEGG or MetaCyc, so a group may be only a fragment of its pathway.

reaction | equation | compartment | EC | gene rule | PMID
Benzaldehyde dehydrogenase | Benzaldehyde + H2O + NAD+ ⇌ Benzoate + 2 H+ + NADH | cytosol | 1.2.1.28, 1.2.1.29 | - | -
Succinyl:benzoate CoA transferase | Benzoate + 4 H+ + Succinyl-CoA ⇌ Benzoyl-CoA + Succinate | cytosol | - | - | -
Benzoylsuccinyl-CoA thiolase | CoA + 4 H+ + O-Succinylbenzoyl-CoA ⇌ Benzoyl-CoA + Succinyl-CoA | cytosol | - | - | -
Benzylsuccinate CoA-transferase | Benzylsuccinate + Succinyl-CoA ⇌ Benzylsuccinyl-CoA + Succinate | cytosol | 2.8.3.15 | - | -
Benzylsuccinyl-CoA dehydrogenase | Benzylsuccinyl-CoA + FAD ⇌ FADH2 + E-Phenylitaconyl-CoA | cytosol | - | - | -
Phenylitaconyl-CoA hydratase | H2O + E-Phenylitaconyl-CoA ⇌ (Hydroxymethylphenyl)succinyl-CoA | cytosol | 4.2.1.- | - | -
2-[hydroxy(phenyl)methyl]-succinyl-CoA dehydrogenase | (Hydroxymethylphenyl)succinyl-CoA + NAD+ ⇌ H+ + NADH + O-Succinylbenzoyl-CoA | cytosol | - | Ga0066743_1006 | -
Benzylsuccinate synthase | Fumarate + Toluene ⇌ Benzylsuccinate | cytosol | 4.1.99.11 | - | -
4-hydroxybenzaldehyde dehydrogenase | 4-Hydroxybenzaldehyde + H2O + NAD+ ⇌ 4-Hydroxybenzoate + 2 H+ + NADH | cytosol | 1.2.1.28, 1.2.1.64 | Ga0066743_1234 | -

Genes: Ga0066743_1006, Ga0066743_1234